Path2Models BMID000000140815: Galactose metabolism
Organism: Haemophilus influenzae (strain 86-028NP)
11 reactions and 10 genes.
The model assigns no subsystems; reactions are grouped by the KEGG pathway of their KEGG reaction, so a group may be only a fragment of its pathway. Arrows are two-way because the pipeline did not curate directions.

1. UTP:alpha-D-glucose-1-phosphate uridylyltransferase, EC 2.7.7.9
   H(+) + diphosphate(3-) + UDP-D-glucose(2-) ⇌ H(+) + UTP (3-) + alpha-D-glucose 1-phosphate(2-)  (intracellular)
   Genes: NTHI0976 or MetaCyc_GJ89_934_MONOMER

2. UDP-glucose:alpha-D-galactose-1-phosphate uridylyltransferase, EC 2.7.7.12
   alpha-D-galactose 1-phosphate(2-) + UDP-D-glucose(2-) ⇌ alpha-D-glucose 1-phosphate(2-) + UDP-alpha-D-galactose  (intracellular)
   Genes: NTHI0984 or MetaCyc_GJ89_942_MONOMER

3. alpha-D-Glucose 1-phosphate 1,6-phosphomutase, EC 5.4.2.10, 5.4.2.2, 5.4.2.5, 5.4.2.6, 5.4.2.8
   alpha-D-glucose 6-phosphate(2-) ⇌ alpha-D-glucose 1-phosphate(2-)  (intracellular)
   Genes: MetaCyc_GJ89_863_MONOMER

4. UDP-glucose 4-epimerase, EC 5.1.3.2
   UDP-D-glucose(2-) ⇌ UDP-alpha-D-galactose  (intracellular)
   Genes: NTHI0471 or MetaCyc_GJ89_442_MONOMER

5. UTP:alpha-D-galactose-1-phosphate uridylyltransferase, EC 2.7.7.10
   H(+) + diphosphate(3-) + UDP-alpha-D-galactose ⇌ H(+) + UTP (3-) + alpha-D-galactose 1-phosphate(2-)  (intracellular)
   Genes: NTHI0984

6. ATP:D-galactose 1-phosphotransferase, EC 2.7.1.6
   H(+) + alpha-D-galactose 1-phosphate(2-) + ADP ⇌ ATP + D-galactopyranose  (intracellular)
   Genes: NTHI0983

7. UTP:D-Tagatose 6-phosphate 1-phosphotransferase, EC 2.7.1.11
   2 H(+) + D-tagatose 1,6-bisphosphate + UDP ⇌ UTP (3-) + D-tagatofuranose 6-phosphate(2-)  (intracellular)
   Genes: NTHI1154

8. ATP:D-tagatose-6-phosphate 1-phosphotransferase, EC 2.7.1.11, 2.7.1.144, 2.7.1.145, 2.7.1.56
   H(+) + D-tagatose 1,6-bisphosphate + ADP ⇌ ATP + D-tagatofuranose 6-phosphate(2-)  (intracellular)
   Genes: NTHI1154

9. CTP:D-Tagatose 6-phosphate 1-phosphotransferase, EC 2.7.1.11
   2 H(+) + D-tagatose 1,6-bisphosphate + CDP ⇌ CTP(3-) + D-tagatofuranose 6-phosphate(2-)  (intracellular)
   Genes: NTHI1154

10. ITP:D-Tagatose 6-phosphate 1-phosphotransferase, EC 2.7.1.11
   2 H(+) + D-tagatose 1,6-bisphosphate + IDP ⇌ ITP(3-) + D-tagatofuranose 6-phosphate(2-)  (intracellular)
   Genes: NTHI1154

11. N-acetyl-D-galactosamine 6-phosphate amidohydrolase, EC 3.5.1.25
   H2O + N-acetyl-D-galactosamine 6-phosphate ⇌ acetate + D-galactosamine 6-phosphate  (intracellular)
   Genes: MetaCyc_GJ89_218_MONOMER